bg11-EX_photon_e478.046-treatment_1h_31.5Context_Model (extrevaro/e-merlin): Glycolysis / Gluconeogenesis
Organism: an organism or community that the file does not name
19 reactions and 30 genes.
The model file names no subsystems; reactions are grouped by the subsystem or pathway that their identifiers have in BiGG, VMH, KEGG or MetaCyc, so a group may be only a fragment of its pathway.

1. Enolase (ENO), EC 4.2.1.11
   D-Glycerate 2-phosphate <-> H2O + Phosphoenolpyruvate  (cytosol)
   Genes: SGL_RS17675

2. Pyruvate kinase (PYK), EC 2.7.1.40
   ADP C10H12N5O10P2 + H+ + Phosphoenolpyruvate -> ATP C10H12N5O13P3 + Pyruvate  (cytosol)
   Genes: SGL_RS07035 or SGL_RS15640

3. Pyruvate-ferredoxin oxidoreductase (POR_syn), EC 1.2.7.1, 1.2.7.11
   CoA + Pyruvate + 2 Oxidized ferredoxin -> H+ + CO2 + Acetyl-CoA + 2 Reduced ferredoxin  (cytosol)
   Genes: SGL_RS16420

4. Phosphoenolpyruvate synthase (PPS), EC 2.7.9.2
   H2O + ATP C10H12N5O13P3 + Pyruvate -> 2 H+ + Phosphate + AMP C10H12N5O7P + Phosphoenolpyruvate  (cytosol)
   Genes: SGL_RS15890

5. Pyruvate dehydrogenase (PDH), EC 1.2.1, 1.2.1.51, 1.2.4.1
   NAD+ + CoA + Pyruvate -> NADH + CO2 + Acetyl-CoA  (cytosol)
   Genes: SGL_RS02780 or SGL_RS12465 or (SGL_RS06345 and SGL_RS12345)

6. Glycogen phosphorylase (GLCP2), EC 2.4.1.1
   Phosphate + Branching glycogen -> D-Glucose 1-phosphate  (cytosol)
   Genes: SGL_RS06895 or SGL_RS07100

7. Glucose-1-phosphate adenylyltransferase (GLGC), EC 2.7.7.27
   ATP C10H12N5O13P3 + H+ + D-Glucose 1-phosphate -> Diphosphate + ADPglucose C16H23N5O15P2  (cytosol)
   Genes: SGL_RS18090

8. Glycogen synthase (ADPGlc) (GLCS1), EC 2.4.1.21
   ADPglucose C16H23N5O15P2 -> ADP C10H12N5O10P2 + H+ + Glycogen C6H10O5  (cytosol)
   Genes: SGL_RS02105 or SGL_RS12525

9. Glycogen phosphorylase (GLCP)
   Phosphate + Glycogen C6H10O5 -> D-Glucose 1-phosphate  (cytosol)
   Genes: SGL_RS06895 or SGL_RS07100

10. Phosphoglycerate mutase (PGM), EC 5.4.2.1, 5.4.2.11, 5.4.2.12
   D-Glycerate 2-phosphate <-> 3-Phospho-D-glycerate  (cytosol)
   Genes: SGL_RS02245 or SGL_RS06605 or SGL_RS12450 or SGL_RS14390

11. Phosphoglycerate kinase (PGK), EC 2.7.2.3
   ATP C10H12N5O13P3 + 3-Phospho-D-glycerate <-> ADP C10H12N5O10P2 + 3-Phospho-D-glyceroyl phosphate  (cytosol)
   Genes: SGL_RS11980

12. Glyceraldehyde-3-phosphate dehydrogenase (NAD(P)+) (phosphorylating) (GAPDi_nadp), EC 1.2.1.13, 1.2.1.59
   H+ + NADPH + 3-Phospho-D-glyceroyl phosphate -> NADP+ + Phosphate + Glyceraldehyde 3-phosphate  (cytosol)
   Genes: SGL_RS17045

13. Fructose-bisphosphate aldolase (FBA), EC 4.1.2.13
   D-Fructose 1,6-bisphosphate <-> Glyceraldehyde 3-phosphate + Dihydroxyacetone phosphate  (cytosol)
   Genes: SGL_RS11345 or SGL_RS13385

14. Triose-phosphate isomerase (TPI), EC 5.3.1.1
   Dihydroxyacetone phosphate <-> Glyceraldehyde 3-phosphate  (cytosol)
   Genes: SGL_RS13180

15. Diphosphoglyceromutase (DPGM), EC 5.4.2.4
   3-Phospho-D-glyceroyl phosphate <-> H+ + 2 3 Disphospho D glycerate C3H3O10P2  (cytosol)
   Genes: SGL_RS12450

16. Hexokinase (D-glucose:ATP) (HEX1), EC 2.7.1.1, 2.7.1.2
   ATP C10H12N5O13P3 + D-Glucose -> ADP C10H12N5O10P2 + D-Glucose 6-phosphate + H+  (cytosol)
   Genes: SGL_RS12595 or SGL_RS15590

17. Glucose-6-phosphate isomerase (PGI), EC 5.3.1.9
   D-Glucose 6-phosphate <-> D-Fructose 6-phosphate  (cytosol)
   Genes: SGL_RS10125

18. Phosphofructokinase (PFK), EC 2.7.1.11
   ATP C10H12N5O13P3 + D-Fructose 6-phosphate -> ADP C10H12N5O10P2 + H+ + D-Fructose 1,6-bisphosphate  (cytosol)
   Genes: SGL_RS03255 or SGL_RS16400

19. Fructose-bisphosphatase (FBP), EC 3.1.3.11
   H2O + D-Fructose 1,6-bisphosphate -> Phosphate + D-Fructose 6-phosphate  (cytosol)
   Genes: SGL_RS09170 or SGL_RS11420

Genes: SGL_RS17675, SGL_RS11345, SGL_RS13385, SGL_RS09170, SGL_RS11420, SGL_RS17045, SGL_RS06895, SGL_RS07100, SGL_RS18090, SGL_RS02105, SGL_RS12525, SGL_RS12450, SGL_RS16420, SGL_RS03255, SGL_RS16400, SGL_RS02245, SGL_RS06605, SGL_RS14390, SGL_RS07035, SGL_RS15640, SGL_RS10125, SGL_RS11980, SGL_RS13180, SGL_RS15890, SGL_RS12595, SGL_RS15590, SGL_RS02780, SGL_RS12465, SGL_RS06345, SGL_RS12345